One subsystem of m9-EX_gal_e10.0-EX_thm_e20.0Context_Model (extrevaro/e-merlin), a genome-scale metabolic model of Escherichia coli str. K-12 substr. MG1655: 67 reactions and 35 genes.
The model file names no subsystems; reactions are grouped by the subsystem or pathway that their identifiers have in BiGG, VMH, KEGG or MetaCyc, so a group may be only a fragment of its pathway.

reaction | equation | compartment | EC | gene rule | PMID
3-hydroxyacyl-[acyl-carrier-protein] dehydratase (n-C10:0) | (R)-3-Hydroxydecanoyl-[acyl-carrier protein] => H2O + Trans-Dec-2-enoyl-[acyl-carrier protein] | cytosol | 2.3.1.-, 2.3.1.85, 2.3.1.86 | fabZ [b0180] or fabA [b0954] | -
Trans-2-decenoyl-ACP isomerase | Trans-Dec-2-enoyl-[acyl-carrier protein] <=> Cis-dec-3-enoyl-[acyl-carrier protein] (n-C10:1) | cytosol | - | fabA [b0954] | -
3-oxoacyl-[acyl-carrier-protein] synthase (n-C12:1) | Cis-dec-3-enoyl-[acyl-carrier protein] (n-C10:1) + H+ + Malonyl-[acyl-carrier protein] => 3-oxo-cis-dodec-5-enoyl-[acyl-carrier protein] + Acyl carrier protein + CO2 | cytosol | 2.3.1.41 | fabB [b2323] | -
Acyl-[acyl-carrier-protein] synthetase (n-C14:0) | Acyl carrier protein + ATP C10H12N5O13P3 + Tetradecanoate (n-C14:0) => AMP C10H12N5O7P + Myristoyl-ACP (n-C14:0ACP) + Diphosphate | cytosol | 6.2.1.20 | acpP [b1094] and aas [b2836] | -
3-oxoacyl-[acyl-carrier-protein] synthase (n-C16:0) | H+ + Malonyl-[acyl-carrier protein] + Myristoyl-ACP (n-C14:0ACP) => 3-Oxohexadecanoyl-[acyl-carrier protein] + Acyl carrier protein + CO2 | cytosol | 2.3.1.86 | fabF [b1095] or fabB [b2323] | -
Acyl-[acyl-carrier-protein] synthetase  (n-C16:0) | Acyl carrier protein + ATP C10H12N5O13P3 + Hexadecanoate (n-C16:0) => AMP C10H12N5O7P + Palmitoyl-ACP (n-C16:0ACP) + Diphosphate | cytosol | 6.2.1.20 | acpP [b1094] and aas [b2836] | -
3-oxoacyl-[acyl-carrier-protein] synthase (n-C18:0) | H+ + Malonyl-[acyl-carrier protein] + Palmitoyl-ACP (n-C16:0ACP) => 3-Oxooctadecanoyl-[acyl-carrier protein] + Acyl carrier protein + CO2 | cytosol | 2.3.1.41 | fabF [b1095] or fabB [b2323] | -
Acyl-[acyl-carrier-protein] synthetase  (n-C16:1) | Acyl carrier protein + ATP C10H12N5O13P3 + Hexadecenoate (n-C16:1) => AMP C10H12N5O7P + Cis-hexadec-9-enoyl-[acyl-carrier protein] (n-C16:1) + Diphosphate | cytosol | - | acpP [b1094] and aas [b2836] | -
Acyl-[acyl-carrier-protein] synthetase  (n-C18:1) | Acyl carrier protein + ATP C10H12N5O13P3 + Octadecenoate (n-C18:1) => AMP C10H12N5O7P + Cis-octadec-11-enoyl-[acyl-carrier protein] (n-C18:1) + Diphosphate | cytosol | - | acpP [b1094] and aas [b2836] | -
Acyl-[acyl-carrier-protein] synthetase  (n-C12:0) | Acyl carrier protein + ATP C10H12N5O13P3 + Dodecanoate (n-C12:0) => AMP C10H12N5O7P + Dodecanoyl-ACP (n-C12:0ACP) + Diphosphate | cytosol | 6.2.1. | acpP [b1094] and aas [b2836] | -
3-oxoacyl-[acyl-carrier-protein] synthase (n-C14:0) | Dodecanoyl-ACP (n-C12:0ACP) + H+ + Malonyl-[acyl-carrier protein] => 3-Oxotetradecanoyl-[acyl-carrier protein] + Acyl carrier protein + CO2 | cytosol | 2.3.1.86 | fabF [b1095] or fabB [b2323] | -
3-oxoacyl-[acyl-carrier-protein] reductase (n-C14:0) | 3-Oxotetradecanoyl-[acyl-carrier protein] + H+ + NADPH <=> (R)-3-Hydroxytetradecanoyl-[acyl-carrier protein] + NADP+ | cytosol | 1.1.1.100, 2.3.1.-, 2.3.1.85 | fabG [b1093] | -
3-hydroxyacyl-[acyl-carrier-protein] dehydratase (n-C14:0) | (R)-3-Hydroxytetradecanoyl-[acyl-carrier protein] => H2O + Trans-Tetradec-2-enoyl-[acyl-carrier protein] | cytosol | 2.3.1.-, 2.3.1.85, 2.3.1.86 | fabZ [b0180] or fabA [b0954] | -
3-hydroxyacyl-[acyl-carrier-protein] dehydratase (n-C12:0) | (R)-3-Hydroxydodecanoyl-[acyl-carrier protein] => H2O + Trans-Dodec-2-enoyl-[acyl-carrier protein] | cytosol | 2.3.1.-, 2.3.1.85, 2.3.1.86 | fabZ [b0180] or fabA [b0954] | -
3-hydroxyacyl-[acyl-carrier-protein] dehydratase (n-C12:1) | (R)-3-hydroxy-cis-dodec-5-enoyl-[acyl-carrier protein] => H2O + Trans-3-cis-5-dodecenoyl-[acyl-carrier protein] | cytosol | 4.2.1.61 | fabZ [b0180] or fabA [b0954] | -
3-hydroxyacyl-[acyl-carrier-protein] dehydratase (n-C14:1) | (R)-3-hydroxy-cis-myristol-7-eoyl-[acyl-carrier protein] => H2O + Trans-3-cis-7-myristoleoyl-[acyl-carrier protein] | cytosol | 4.2.1.61 | fabZ [b0180] or fabA [b0954] | -
3-hydroxyacyl-[acyl-carrier-protein] dehydratase (n-C16:0) | R-3-hydroxypalmitoyl-[acyl-carrier protein] => H2O + Trans-Hexadec-2-enoyl-[acyl-carrier protein] | cytosol | 2.3.1.-, 2.3.1.85, 2.3.1.86 | fabZ [b0180] or fabA [b0954] | -
3-hydroxyacyl-[acyl-carrier-protein] dehydratase (n-C16:1) | (R)-3-hydroxy-cis-palm-9-eoyl-[acyl-carrier protein] => H2O + Trans-3-cis-9-palmitoleoyl-[acyl-carrier protein] | cytosol | 4.2.1.61 | fabZ [b0180] or fabA [b0954] | -
3-hydroxyacyl-[acyl-carrier-protein] dehydratase (n-C18:0) | (R)-3-Hydroxyoctadecanoyl-[acyl-carrier protein] => H2O + Trans-octadec-2-enoyl-[acyl-carrier protein] | cytosol | 2.3.1.-, 4.2.1.-, 4.2.1.61 | fabZ [b0180] or fabA [b0954] | -
3-hydroxyacyl-[acyl-carrier-protein] dehydratase (n-C18:1) | (R)-3-hydroxy-cis-vacc-11-enoyl-[acyl-carrier protein] => H2O + Trans-3-cis-11-vacceoyl-[acyl-carrier protein] | cytosol | 4.2.1.61 | fabZ [b0180] or fabA [b0954] | -
3-hydroxyacyl-[acyl-carrier-protein] dehydratase (n-C4:0) | (3R)-3-Hydroxyacyl-[acyl-carrier protein] => But-2-enoyl-[acyl-carrier protein] + H2O | cytosol | 4.2.1.58 | fabZ [b0180] or fabA [b0954] | -
3-hydroxyacyl-[acyl-carrier-protein] dehydratase (n-C6:0) | (R)-3-Hydroxyhexanoyl-[acyl-carrier protein] => H2O + Trans-Hex-2-enoyl-[acyl-carrier protein] | cytosol | 2.3.1.-, 2.3.1.85, 2.3.1.86 | fabZ [b0180] or fabA [b0954] | -
3-hydroxyacyl-[acyl-carrier-protein] dehydratase (n-C8:0) | (R)-3-Hydroxyoctanoyl-[acyl-carrier protein] => H2O + Trans-Oct-2-enoyl-[acyl-carrier protein] | cytosol | 2.3.1.-, 2.3.1.85, 2.3.1.86 | fabZ [b0180] or fabA [b0954] | -
3-oxoacyl-[acyl-carrier-protein] synthase (n-C10:0) | H+ + Malonyl-[acyl-carrier protein] + Octanoyl-ACP (n-C8:0ACP) => 3-Oxodecanoyl-[acyl-carrier protein] + Acyl carrier protein + CO2 | cytosol | 2.3.1.86 | fabF [b1095] or fabB [b2323] | -
3-oxoacyl-[acyl-carrier-protein] synthase (n-C12:0) | Decanoyl-ACP (n-C10:0ACP) + H+ + Malonyl-[acyl-carrier protein] => 3-Oxododecanoyl-[acyl-carrier protein] + Acyl carrier protein + CO2 | cytosol | 2.3.1.86 | fabF [b1095] or fabB [b2323] | -
3-oxoacyl-[acyl-carrier-protein] synthase (n-C14:1) | Cis-dodec-5-enoyl-[acyl-carrier protein] (n-C12:1) + H+ + Malonyl-[acyl-carrier protein] => 3-oxo-cis-myristol-7-eoyl-[acyl-carrier protein] + Acyl carrier protein + CO2 | cytosol | 2.3.1.41 | fabB [b2323] | -
3-oxoacyl-[acyl-carrier-protein] synthase (n-C16:1) | H+ + Malonyl-[acyl-carrier protein] + Cis-tetradec-7-enoyl-[acyl-carrier protein] (n-C14:1) => 3-oxo-cis-palm-9-eoyl-[acyl-carrier protein] + Acyl carrier protein + CO2 | cytosol | 2.3.1.41 | fabB [b2323] | -
3-oxoacyl-[acyl-carrier-protein] synthase (n-C6:0) | Butyryl-ACP (n-C4:0ACP) + H+ + Malonyl-[acyl-carrier protein] => 3-Oxohexanoyl-[acyl-carrier protein] + Acyl carrier protein + CO2 | cytosol | 2.3.1.86 | fabF [b1095] or fabB [b2323] | -
3-oxoacyl-[acyl-carrier-protein] synthase (n-C8:0) | H+ + Hexanoyl-ACP (n-C6:0ACP) + Malonyl-[acyl-carrier protein] => 3-Oxooctanoyl-[acyl-carrier protein] + Acyl carrier protein + CO2 | cytosol | 2.3.1.86 | fabF [b1095] or fabB [b2323] | -
D-alanine-D-alanine ligase (reversible) | 2 D-Alanine + ATP C10H12N5O13P3 <=> ADP C10H12N5O10P2 + D-Alanyl-D-alanine + H+ + Phosphate | cytosol | 6.3.2.4 | ddlB [b0092] or ddlA [b0381] | -
UDP-N-acetylmuramoyl-L-alanyl-D-glutamyl-meso-2,6-diaminopimeloyl-D-alanyl-D-alanine synthetase | D-Alanyl-D-alanine + ATP C10H12N5O13P3 + UDP-N-acetylmuramoyl-L-alanyl-D-gamma-glutamyl-meso-2,6-diaminopimelate => ADP C10H12N5O10P2 + H+ + Phosphate + UDP-N-acetylmuramoyl-L-alanyl-D-glutamyl-meso-2,6-diaminopimeloyl-D-alanyl-D-alanine | cytosol | 6.3.2.10 | murF [b0086] | -
Phospho-N-acetylmuramoyl-pentapeptide-transferase (meso-2,6-diaminopimelate) | Undecaprenyl phosphate + UDP-N-acetylmuramoyl-L-alanyl-D-glutamyl-meso-2,6-diaminopimeloyl-D-alanyl-D-alanine => Undecaprenyl-diphospho-N-acetylmuramoyl-L-alanyl-D-glutamyl-meso-2,6-diaminopimeloyl-D-alanyl-D-alanine + UMP C9H11N2O9P | cytosol | 2.7.8.13 | mraY [b0087] | -
UDP-N-acetylglucosamine-N-acetylmuramyl-(pentapeptide)pyrophosphoryl-undecaprenol N-acetylglucosamine transferase | UDP-N-acetyl-D-glucosamine + Undecaprenyl-diphospho-N-acetylmuramoyl-L-alanyl-D-glutamyl-meso-2,6-diaminopimeloyl-D-alanyl-D-alanine => H+ + Undecaprenyl-diphospho-N-acetylmuramoyl-(N-acetylglucosamine)-L-ala-D-glu-meso-2,6-diaminopimeloyl-D-ala-D-ala + UDP C9H11N2O12P2 | cytosol | 2.4.1.227 | murG [b0090] | -
Glucosamine-1-phosphate N-acetyltransferase | Acetyl-CoA + D-Glucosamine 1-phosphate => N-Acetyl-D-glucosamine 1-phosphate + CoA + H+ | cytosol | 2.3.1.157, 2.3.1.4 | glmU [b3730] | -
UDP-N-acetylglucosamine diphosphorylase | N-Acetyl-D-glucosamine 1-phosphate + H+ + UTP C9H11N2O15P3 => Diphosphate + UDP-N-acetyl-D-glucosamine | cytosol | 2.7.7.23 | glmU [b3730] | -
UDP-N-acetylglucosamine 1-carboxyvinyltransferase | Phosphoenolpyruvate + UDP-N-acetyl-D-glucosamine => Phosphate + UDP-N-acetyl-3-O-(1-carboxyvinyl)-D-glucosamine | cytosol | 2.5.1.7 | murA [b3189] | -
UDP-N-acetylenolpyruvoylglucosamine reductase | H+ + NADPH + UDP-N-acetyl-3-O-(1-carboxyvinyl)-D-glucosamine => NADP+ + UDP-N-acetylmuramate | cytosol | 1.3.1.98 | murB [b3972] | -
UDP-N-acetylmuramoyl-L-alanine synthetase | L-Alanine + ATP C10H12N5O13P3 + UDP-N-acetylmuramate => ADP C10H12N5O10P2 + H+ + Phosphate + UDP-N-acetylmuramoyl-L-alanine | cytosol | 6.3.2.8 | murC [b0091] | -
UDP-N-acetylmuramoyl-L-alanyl-D-glutamate synthetase | ATP C10H12N5O13P3 + D-Glutamate + UDP-N-acetylmuramoyl-L-alanine => ADP C10H12N5O10P2 + H+ + Phosphate + UDP-N-acetylmuramoyl-L-alanyl-D-glutamate | cytosol | 6.3.2.9 | murD [b0088] | -
UDP-N-acetylmuramoyl-L-alanyl-D-glutamyl-meso-2,6-diaminopimelate synthetase | Meso-2,6-Diaminoheptanedioate + ATP C10H12N5O13P3 + UDP-N-acetylmuramoyl-L-alanyl-D-glutamate => ADP C10H12N5O10P2 + H+ + Phosphate + UDP-N-acetylmuramoyl-L-alanyl-D-gamma-glutamyl-meso-2,6-diaminopimelate | cytosol | 6.3.2.13 | murE [b0085] | -
Fatty-acid-CoA ligase (decanoate transport via vectoral Co-A coupling) | ATP C10H12N5O13P3 [cytosol] + CoA [cytosol] + Decanoate (n-C10:0) [periplasm] + H+ [periplasm] => AMP C10H12N5O7P [cytosol] + Decanoyl-CoA (n-C10:0CoA) [cytosol] + H+ [cytosol] + Diphosphate [cytosol] | several | - | fadK [b1701] or fadD [b1805] | -
Fatty-acid-CoA ligase (dodecanoate transport via vectoral Co-A coupling) | ATP C10H12N5O13P3 [cytosol] + CoA [cytosol] + Dodecanoate (n-C12:0) [periplasm] + H+ [periplasm] => AMP C10H12N5O7P [cytosol] + Dodecanoyl-CoA (n-C12:0CoA) [cytosol] + H+ [cytosol] + Diphosphate [cytosol] | several | - | fadK [b1701] or fadD [b1805] | -
Fatty-acid-CoA thioesterase (dodecanoate) | Dodecanoyl-CoA (n-C12:0CoA) + H2O => CoA + Dodecanoate (n-C12:0) + H+ | cytosol | 3.1.2.2 | tesB [b0452] | -
Fatty-acid-CoA ligase (tetradecanoate transport via vectoral Co-A coupling) | ATP C10H12N5O13P3 [cytosol] + CoA [cytosol] + H+ [periplasm] + Tetradecanoate (n-C14:0) [periplasm] => AMP C10H12N5O7P [cytosol] + H+ [cytosol] + Diphosphate [cytosol] + Tetradecanoyl-CoA (n-C14:0CoA) [cytosol] | several | - | fadK [b1701] or fadD [b1805] | -
Fatty-acid-CoA thioesterase (tetradecanoate) | H2O + Tetradecanoyl-CoA (n-C14:0CoA) => CoA + H+ + Tetradecanoate (n-C14:0) | cytosol | 3.1.2.2 | tesB [b0452] | -
Glucose-1-phosphate thymidylyltransferase | DTTP C10H13N2O14P3 + D-Glucose 1-phosphate + H+ => DTDPglucose + Diphosphate | cytosol | 2.7.7.24 | rfbA [b2039] or rffH [b3789] | -
DTDPglucose 4,6-dehydratase | DTDPglucose => DTDP-4-dehydro-6-deoxy-D-glucose + H2O | cytosol | 4.2.1.46 | rfbB [b2041] or rffG [b3788] | -
DTDP-4-dehydrorhamnose 3,5-epimerase | DTDP-4-dehydro-6-deoxy-D-glucose => DTDP-4-dehydro-6-deoxy-L-mannose | cytosol | 5.1.3.13 | rfbC [b2038] | -
DTDP-4-dehydrorhamnose reductase | DTDP-4-dehydro-6-deoxy-L-mannose + H+ + NADPH => DTDP-L-rhamnose + NADP+ | cytosol | 1.1.1.133 | rfbD [b2040] | -
Fatty-acid-CoA ligase (tetradecenoate transport via vectoral Co-A coupling) | ATP C10H12N5O13P3 [cytosol] + CoA [cytosol] + H+ [periplasm] + Tetradecenoate (n-C14:1) [periplasm] => AMP C10H12N5O7P [cytosol] + H+ [cytosol] + Diphosphate [cytosol] + Tetradecenoyl-CoA (n-C14:1CoA) [cytosol] | several | - | fadK [b1701] or fadD [b1805] | -
Fatty-acid-CoA ligase (hexadecanoate transport via vectoral Co-A coupling) | ATP C10H12N5O13P3 [cytosol] + CoA [cytosol] + H+ [periplasm] + Hexadecanoate (n-C16:0) [periplasm] => AMP C10H12N5O7P [cytosol] + H+ [cytosol] + Palmitoyl-CoA (n-C16:0CoA) [cytosol] + Diphosphate [cytosol] | several | - | fadK [b1701] or fadD [b1805] | -
Fatty-acid-CoA thioesterase (hexadecanoate) | H2O + Palmitoyl-CoA (n-C16:0CoA) => CoA + H+ + Hexadecanoate (n-C16:0) | cytosol | 3.1.2.2, 3.1.2.22 | tesB [b0452] | -
Fatty-acid-CoA ligase (hexadecenoate transport via vectoral Co-A coupling) | ATP C10H12N5O13P3 [cytosol] + CoA [cytosol] + H+ [periplasm] + Hexadecenoate (n-C16:1) [periplasm] => AMP C10H12N5O7P [cytosol] + H+ [cytosol] + Hexadecenoyl-CoA (n-C16:1CoA) [cytosol] + Diphosphate [cytosol] | several | - | fadK [b1701] or fadD [b1805] | -
Fatty-acid-CoA thioesterase (hexadecenoate) | H2O + Hexadecenoyl-CoA (n-C16:1CoA) => CoA + H+ + Hexadecenoate (n-C16:1) | cytosol | - | tesB [b0452] | -
Fatty-acid-CoA ligase (octadecanoate transport via vectoral Co-A coupling) | ATP C10H12N5O13P3 [cytosol] + CoA [cytosol] + H+ [periplasm] + Octadecanoate (n-C18:0) [periplasm] => AMP C10H12N5O7P [cytosol] + H+ [cytosol] + Diphosphate [cytosol] + Stearoyl-CoA (n-C18:0CoA) [cytosol] | several | - | fadK [b1701] or fadD [b1805] | -
Fatty-acid-CoA ligase (octadecenoate transport via vectoral Co-A coupling) | ATP C10H12N5O13P3 [cytosol] + CoA [cytosol] + H+ [periplasm] + Octadecenoate (n-C18:1) [periplasm] => AMP C10H12N5O7P [cytosol] + H+ [cytosol] + Octadecenoyl-CoA (n-C18:1CoA) [cytosol] + Diphosphate [cytosol] | several | - | fadK [b1701] or fadD [b1805] | -
Fatty-acid-CoA thioesterase (octadecenoate) | H2O + Octadecenoyl-CoA (n-C18:1CoA) => CoA + H+ + Octadecenoate (n-C18:1) | cytosol | - | tesB [b0452] | -
Fatty-acid-CoA ligase (hexanoate transport via vectoral Co-A coupling) | ATP C10H12N5O13P3 [cytosol] + CoA [cytosol] + H+ [periplasm] + Hexanoate (n-C6:0) [periplasm] => AMP C10H12N5O7P [cytosol] + H+ [cytosol] + Hexanoyl-CoA (n-C6:0CoA) [cytosol] + Diphosphate [cytosol] | several | - | fadK [b1701] or fadD [b1805] | -
Fatty-acid-CoA ligase (octanoate transport via vectoral Co-A coupling) | ATP C10H12N5O13P3 [cytosol] + CoA [cytosol] + H+ [periplasm] + Octanoate (n-C8:0) [periplasm] => AMP C10H12N5O7P [cytosol] + H+ [cytosol] + Octanoyl-CoA (n-C8:0CoA) [cytosol] + Diphosphate [cytosol] | several | - | fadK [b1701] or fadD [b1805] | -
Fatty-acid-CoA thioesterase (octanoate) | H2O + Octanoyl-CoA (n-C8:0CoA) => CoA + H+ + Octanoate (n-C8:0) | cytosol | - | tesB [b0452] | -
UTP-glucose-1-phosphate uridylyltransferase (irreversible) | D-Glucose 1-phosphate + H+ + UTP C9H11N2O15P3 => Diphosphate + UDPglucose | cytosol | 2.7.7.64, 2.7.7.9 | galU [b1236] | -
Glutamate racemase | D-Glutamate <=> L-Glutamate | cytosol | 5.1.1.3 | murI [b3967] | -
Mannose-1-phosphate guanylyltransferase (GDP) | GDP C10H12N5O11P2 + H+ + D-Mannose 1-phosphate => GDP-D-mannose + Phosphate | cytosol | 2.7.7.22 | cpsB [b2049] | -
Phosphoglucosamine mutase | D-Glucosamine 1-phosphate <=> D-Glucosamine 6-phosphate | cytosol | 5.4.2.10 | glmM [b3176] | -
Undecaprenyl-diphosphatase | H2O + Undecaprenyl diphosphate => H+ + Phosphate + Undecaprenyl phosphate | cytosol | - | ybjG [b0841] or pgpB [b1278] or bacA [b3057] | -
Undecaprenyl-diphosphatase (periplasm) | H2O + Undecaprenyl diphosphate => H+ + Phosphate + Undecaprenyl phosphate | periplasm | - | ybjG [b0841] or pgpB [b1278] or bacA [b3057] | -
UDPgalactopyranose mutase | UDPgalactose => UDP-D-galacto-1,4-furanose | cytosol | 5.4.99.9 | glf [b2036] | -

Genes: fabZ, fabA, acpP, aas, fabG, fabF, fabB, ddlB, ddlA, tesB, glmU, fadK, fadD, rfbA, rffH, galU, murI, cpsB, mraY, glmM, rfbC, rfbD, rfbB, rffG, murE, murA, murG, murD, murC, murB, ybjG, pgpB, bacA, glf, murF

Subsystem: Cell Envelope Biosynthesis